Virion - Bacteriophage lambda - Pseudomonas aeruginosa c7447m
KEGG pathway paec03258
Organism: Pseudomonas aeruginosa c7447m (Prokaryotes > Bacteria > other Gammaproteobacteria > Pseudomonas)
The steps and any description are KEGG's general ones. This genome's genes are matched to them by orthology.
Class: Genetic Information Processing > Information processing in viruses

[Genes]
* M802_650: phage minor tail protein L [K26974]
* M802_651: hypothetical protein [K26975]
* M802_652: bacteriophage lambda tail assembly I family protein [K26976]
